One subsystem of 1206730.4 (emmamglass/ProbioticsAndWomensHealth), a genome-scale metabolic model of Nocardia higoensis NBRC 100133: 4 reactions and 28 genes.
The model file names no subsystems; reactions are grouped by the subsystem or pathway that their identifiers have in BiGG, VMH, KEGG or MetaCyc, so a group may be only a fragment of its pathway.
Identifiers like tro:trd_A0012 are KEGG genes, often of other species, which seem to stand in for this genome's matching genes.

1. 2-Dehydro-3-deoxy-D-gluconate:NAD+ 5-oxidoreductase, EC 1.1.1.125, 1.1.1.127
   2-keto-3-deoxygluconate + NAD <=> 2,5-Diketo-3-deoxy-D-gluconate + NADH + H+  (cytosol)
   Genes: tro:trd_A0012 or rrz:CS378_17295 or psee:FRP1_26310 or gme:Gmet_2206 or nfa:NFA_54300 or diz:CT688_13150 or rop:ROP_17730 or pseh:XF36_09960

2. 2,5-dioxopentanoate:NADP+ 5-oxidoreductase, EC 1.2.1.26, 1.2.1.3
   2,5-Dioxopentanoate + H2O + NADP <=> 2-Oxoglutarate + NADPH + 2 H+  (cytosol)
   Genes: gor:KTR9_2839 or satk:SA2016_3865 or nas:GCU68_19520 or nfa:NFA_46630 or tfu:Tfu_0744 or nsl:BOX37_18225 or nfa:NFA_9820 or mter:4434518_02943 or actw:F7P10_38390 or nfr:ERS450000_04384 or sqz:FQU76_02815 or rav:AAT18_05545 or sld:T261_0279 or gta:BCM27_18990 or mpa:MAP_0755 or gom:D7316_03234

3. GALU, EC 2.7.7.9
   UTP + Glucose-1-phosphate <=> PPi + UDP-glucose  (cytosol)
   Genes: nfa:NFA_17780 or nfr:ERS450000_04951 or dao:Desac_2149

4. L-Gulonate:NAD+ 3-oxidoreductase, EC 1.1.1.45
   NAD + Gulonate <=> 3-Dehydro-L-gulonate + NADH + H+  (cytosol)
   Genes: pacr:FXN63_19430

Genes: tro:trd_A0012, rrz:CS378_17295, psee:FRP1_26310, gme:Gmet_2206, nfa:NFA_54300, diz:CT688_13150, rop:ROP_17730, pseh:XF36_09960, gor:KTR9_2839, satk:SA2016_3865, nas:GCU68_19520, nfa:NFA_46630, tfu:Tfu_0744, nsl:BOX37_18225, nfa:NFA_9820, mter:4434518_02943, actw:F7P10_38390, nfr:ERS450000_04384, sqz:FQU76_02815, rav:AAT18_05545, sld:T261_0279, gta:BCM27_18990, mpa:MAP_0755, gom:D7316_03234, nfa:NFA_17780, nfr:ERS450000_04951, dao:Desac_2149, pacr:FXN63_19430

Subsystem: Pentose and glucuronate interconversions